Riboflavin metabolism in Alistipes sp. 56_sp_Nov_56_25
Subsystem of 1896969.0 (lanl/friendlyNets), a genome-scale metabolic model of Alistipes sp. 56_sp_Nov_56_25. It holds 8 reactions and 6 genes.
The model file names no subsystems; reactions are grouped by the subsystem or pathway that their identifiers have in BiGG, VMH, KEGG or MetaCyc, so a group may be only a fragment of its pathway.

reaction | equation | compartment | EC | gene rule | PMID
D-ribulose 5-phosphate formate-lyase (L-3,4-dihydroxybutan-2-one 4-phosphate-forming) | D-Ribulose5-phosphate => Formate + 3-4-dihydroxy-2-butanone4-phosphate + H+ | cytosol | 4.1.99.12 | OKY83136.1 | -
5-amino-6-(D-ribitylamino)uracil butanedionetransferase | 4--1-D-Ribitylamino-5-aminouracil + 3-4-dihydroxy-2-butanone4-phosphate => 6-7-Dimethyl-8--1-D-ribityllumazine + 2 H2O + Phosphate + H+ | cytosol | 2.5.1.78 | OKY87222.1 | -
6,7-Dimethyl-8-(1-D-ribityl)lumazine:6,7-dimethyl-8-(1-D-ribityl)lumazine 2,3-butanediyltransferase | H+ + 2 6-7-Dimethyl-8--1-D-ribityllumazine => Riboflavin + 4--1-D-Ribitylamino-5-aminouracil | cytosol | 2.5.1.9 | OKY87280.1 | -
ATP:riboflavin 5'-phosphotransferase | Riboflavin + ATP => FMN + ADP + H+ | cytosol | 2.7.1.26 | OKY88247.1 or OKY88248.1 or OKY84016.1 | -
ATP:FMN adenylyltransferase | ATP + FMN => PPi + FAD | cytosol | 2.7.7.2 | OKY88247.1 or OKY88248.1 or OKY84016.1 | -
GTP 7,8-8,9-dihydrolase (diphosphate-forming) | 3 H2O + GTP => 2,5-Diamino-6-(5'-phosphoribosylamino)-4-pyrimidineone + PPi + Formate + 3 H+ | cytosol | 3.5.4.25 | OKY83136.1 | -
2,5-diamino-6-(5-phospho-D-ribitylamino)pyrimidin-4(3H)-one:NAD+ 1'-oxidoreductase | NADH + H+ + 2,5-Diamino-6-(5'-phosphoribosylamino)-4-pyrimidineone => 2,5-diamino-6-ribitylamino-4(3H)-pyrimidinone 5'-phosphate + NAD | cytosol | 1.1.1.302 | - | -
2,5-diamino-6-ribitylamino-4(3H)-pyrimidinone 5'-phosphate deaminase | H2O + H+ + 2,5-diamino-6-ribitylamino-4(3H)-pyrimidinone 5'-phosphate => NH3 + 5-Amino-6--5-phosphoribitylaminouracil | cytosol | 3.5.4.- | - | -